SRR9220722.asm1 (Gibbons-Lab/2021_microbiome_course_data): Cell Envelope Biosynthesis, Cellulose Metabolism
Organism: an organism or community that the file does not name
3 reactions and 5 genes.
The model file names no subsystems; reactions are grouped by the subsystem or pathway that their identifiers have in BiGG, VMH, KEGG or MetaCyc, so a group may be only a fragment of its pathway.

- H2O [cytosol] + 4 UDPglucose [cytosol] -> Cellulose (n=4 repeating units) [periplasm] + 4 H+ [cytosol] + 4 UDP [cytosol]. Cellulose synthase  UDP forming, encoded by k141_20_10 and k141_20_13 and k141_20_14.
- Cellulose (n=4 repeating units) + H2O -> 2 Cellobiose in the periplasm. Endo 1 4 D glucanase cellolose, encoded by k141_20_12.
- Cellobiose + H2O -> 2 D-Glucose in the periplasm. Beta glucosidase  periplasmic, encoded by k141_222_117.

Genes: k141_222_117, k141_20_12, k141_20_10, k141_20_13, k141_20_14